Limonene and pinene degradation in Kineococcus radiotolerans (strain ATCC BAA-149 / DSM 14245 / SRS30216)
Subsystem of Path2Models BMID000000140563, a genome-scale metabolic model of Kineococcus radiotolerans (strain ATCC BAA-149 / DSM 14245 / SRS30216). It holds 1 reaction and 1 gene.
The model assigns no subsystems; reactions are grouped by the KEGG pathway of their KEGG reaction, so a group may be only a fragment of its pathway. Arrows are two-way because the pipeline did not curate directions.

- H2O + perillyl aldehyde + NAD(+) <-> 2 H(+) + NADH(2-) + perillate in the intracellular. Aldehyde:NAD+ oxidoreductase (EC 1.2.1.3), encoded by Krad_3272.